One subsystem of Path2Models BMID000000141662, a genome-scale metabolic model of Lactococcus lactis subsp. lactis (strain KF147): 10 reactions and 9 genes.
The model assigns no subsystems; reactions are grouped by the KEGG pathway of their KEGG reaction, so a group may be only a fragment of its pathway. Arrows are two-way because the pipeline did not curate directions.

1. Biotinyl-5'-AMP:apo-[carboxylase] ligase (AMP-forming), EC 6.3.4.10, 6.3.4.11, 6.3.4.15, 6.3.4.9
   H(+) + AMP + Holo-[carboxylase] <-> biotinyl-5'-AMP + Apo-[carboxylase]  (intracellular)
   Genes: LLKF_1953 or LLKF_2097
   KEGG R05145

2. biotin:CoA ligase (AMP-forming), EC 6.2.1.11, 6.3.4.10, 6.3.4.11, 6.3.4.15, 6.3.4.9
   H(+) + ATP + biotin <-> diphosphate(3-) + biotinyl-5'-AMP  (intracellular)
   Genes: LLKF_1953 or LLKF_2097
   KEGG R01074

3. 3-hydroxyglutaryl-[acp]-methyl-ester:NADP+ oxidoreductase, EC 1.1.1.100
   H(+) + NADPH + 3-Ketoglutaryl-[acp] methyl ester <-> NADP(+) + 3-Hydroxyglutaryl-[acp] methyl ester  (intracellular)
   Genes: LLKF_0794 or LLKF_0814 or LLKF_1959
   KEGG R10116

4. 3-hydroxyglutaryl-[acp]-methyl-ester hydro-lyase, EC 4.2.1.59
   H2O + Enoylglutaryl-[acp] methyl ester <-> 3-Hydroxyglutaryl-[acp] methyl ester  (intracellular)
   Genes: LLKF_0543 or LLKF_0797
   KEGG R10117

5. glutaryl-[acp]-methyl-ester:NADP+ oxidoreductase, EC 1.3.1.10
   H(+) + NADPH + Enoylglutaryl-[acp] methyl ester <-> NADP(+) + Glutaryl-[acp] methyl ester  (intracellular)
   Genes: LLKF_0544
   KEGG R10118

6. glutaryl-[acp]-methyl-ester:malonyl-[acyl-carrier protein] C-acyltransferase (decarboxylating), EC 2.3.1.179, 2.3.1.41
   CO(2) + holo-[acyl-carrier protein] + 3-Ketopimeloyl-[acp] methyl ester <-> carboxyacetyl-[acyl-carrier protein] + Glutaryl-[acp] methyl ester  (intracellular)
   Genes: LLKF_0795
   KEGG R10119

7. malonyl-[acyl-carrier protein]-methyl-ester:malonyl-[acyl-carrier protein] C-acyltransferase, EC 2.3.1.179, 2.3.1.41
   CO(2) + holo-[acyl-carrier protein] + 3-Ketoglutaryl-[acp] methyl ester <-> carboxyacetyl-[acyl-carrier protein] + Malonyl-[acp] methyl ester  (intracellular)
   Genes: LLKF_0795
   KEGG R10115

8. 3-hydroxypimeloyl-[acp]-methyl-ester:NADP+ oxidoreductase, EC 1.1.1.100
   H(+) + NADPH + 3-Ketopimeloyl-[acp] methyl ester <-> NADP(+) + 3-Hydroxypimeloyl-[acp] methyl ester  (intracellular)
   Genes: LLKF_0794 or LLKF_0814 or LLKF_1959
   KEGG R10120

9. 3-hydroxypimeloyl-[acp]-methyl-ester hydro-lyase, EC 4.2.1.59
   H2O + Enoylpimeloyl-[acp] methyl ester <-> 3-Hydroxypimeloyl-[acp] methyl ester  (intracellular)
   Genes: LLKF_0543 or LLKF_0797
   KEGG R10121

10. pimelyl-[acyl-carrier protein]-methyl-ester:NADP+ oxidoreductase, EC 1.3.1.10
   H(+) + NADPH + Enoylpimeloyl-[acp] methyl ester <-> Pimelyl-[acyl-carrier protein] methyl ester + NADP(+)  (intracellular)
   Genes: LLKF_0544
   KEGG R10122

Genes: LLKF_1953, LLKF_2097, LLKF_0794, LLKF_0814, LLKF_1959, LLKF_0543, LLKF_0797, LLKF_0544, LLKF_0795

Subsystem: Biotin metabolism